# Metabolic pathways - Microbacterium albipurpureum (part 6 of 6)
KEGG pathway malp01100
Organism: Microbacterium albipurpureum (Prokaryotes > Bacteria > Actinomycetota > Microbacterium)
Genes are placed on KEGG's reference pathway by orthology. The organism may not use every step.

Further reactions
ADP-glucose <=> alpha-Maltose 1-phosphate. ADP-glucose + D-Glucose 1-phosphate <=> ADP + alpha-Maltose 1-phosphate (R11530, EC 2.4.1.342). Catalysed by alpha-maltose-1-phosphate synthase: glgA (QSU92_16370).
alpha-Maltose 1-phosphate <=> Amylose. alpha-Maltose 1-phosphate + Amylose(n) <=> Orthophosphate + Amylose(n+2) (R09994, EC 2.4.99.16). Catalysed by starch synthase (maltosyl-transferring): QSU92_00495.
Maltose <=> D-Glucose. Maltose + H2O <=> 2 D-Glucose (R00028, EC 3.2.1.20). Catalysed by alpha-glucosidase: QSU92_01025, QSU92_08760.
Maltose <=> alpha-Maltose 1-phosphate. ATP + Maltose <=> ADP + alpha-Maltose 1-phosphate (R09945, EC 2.7.1.175). Catalysed by maltokinase: QSU92_07030.
4a-Hydroxytetrahydrobiopterin <=> Dihydrobiopterin. 4a-Hydroxytetrahydrobiopterin <=> Dihydrobiopterin + H2O (R04734, EC 4.2.1.96). Catalysed by 4a-hydroxytetrahydrobiopterin dehydratase: QSU92_08585, QSU92_09590.
Naringenin 7-O-beta-D-glucoside <=> Naringin. Naringin + H2O <=> Naringenin 7-O-beta-D-glucoside + beta-L-Rhamnose (R13064, EC 3.2.1.40). Catalysed by alpha-L-rhamnosidase: QSU92_07220.
Naringenin <=> Naringenin 7-O-beta-D-glucoside. Naringenin 7-O-beta-D-glucoside + H2O <=> Naringenin + beta-D-Glucose (R13081, EC 3.2.1.21). Catalysed by beta-glucosidase: QSU92_07225; beta-glucosidase: QSU92_04755, QSU92_08440.
(S)-4-Hydroxymandelonitrile <=> Dhurrin. Dhurrin + H2O <=> (S)-4-Hydroxymandelonitrile + beta-D-Glucose (R10035, EC 3.2.1.21). Catalysed by beta-glucosidase: QSU92_07225; beta-glucosidase: QSU92_04755, QSU92_08440.
Reduced FMN <=> FMN. Reduced FMN + NADP+ <=> FMN + NADPH + H+ (R05706, EC 1.5.1.38). Catalysed by FMN reductase: QSU92_12495, QSU92_15185.
2-Hydroxyhepta-2,4-dienedioate <=> 2,4-Dihydroxyhept-2-enedioate. 2-Hydroxyhepta-2,4-dienedioate + H2O <=> 2,4-Dihydroxyhept-2-enedioate (R06897, EC 4.2.1.-). Catalysed by 2-oxo-hept-3-ene-1,7-dioate hydratase: QSU92_05600.
2-Oxohept-3-enedioate <=> 2,4-Dihydroxyhept-2-enedioate. 2-Oxohept-3-enedioate + H2O <=> 2,4-Dihydroxyhept-2-enedioate (R04132, EC 4.2.1.-). Catalysed by 2-oxo-hept-3-ene-1,7-dioate hydratase: QSU92_05600.
5-Oxoproline <=> L-Glutamate. ATP + 5-Oxoproline + 2 H2O <=> ADP + Orthophosphate + L-Glutamate (R00251, EC 3.5.2.9). Catalysed by 5-oxoprolinase (ATP-hydrolysing) subunit A: QSU92_11310.
Propanoate <=> Propanoyl-CoA. ATP + Propanoate + CoA <=> AMP + Diphosphate + Propanoyl-CoA (R00925, EC 6.2.1.1). Catalysed by acetyl-CoA synthetase: acs.
Propanoate <=> Propanoyl phosphate. ATP + Propanoate <=> ADP + Propanoyl phosphate (R01353, EC 2.7.2.1). Catalysed by acetate kinase: QSU92_03325.
D-Tagatose 6-phosphate <=> D-Tagatose 1,6-bisphosphate. D-Tagatose 6-phosphate + ATP <=> D-Tagatose 1,6-bisphosphate + ADP (R03236, EC 2.7.1.11). Catalysed by ATP-dependent phosphofructokinase / diphosphate-dependent phosphofructokinase: QSU92_15095.
myo-Inositol 4-phosphate <=> myo-Inositol. myo-Inositol 4-phosphate + H2O <=> myo-Inositol + Orthophosphate (R01186, EC 3.1.3.25). Catalysed by myo-inositol-1(or 4)-monophosphatase: QSU92_04250.
Glycerone <=> Glycerone phosphate. Phosphoenolpyruvate + Glycerone <=> Pyruvate + Glycerone phosphate (R01012, EC 2.7.1.121). Catalysed by phosphoenolpyruvate---glycerone phosphotransferase subunit DhaK: dhaK (QSU92_09575); phosphoenolpyruvate---glycerone phosphotransferase subunit DhaL: dhaL (QSU92_09570); phosphoenolpyruvate---glycerone phosphotransferase subunit DhaM: QSU92_09565.
Agmatine <=> N-Carbamoylputrescine. Agmatine + H2O <=> N-Carbamoylputrescine + Ammonia (R01416, EC 3.5.3.12). Catalysed by agmatine deiminase: QSU92_11910.
Putrescine <=> 4-Aminobutyraldehyde. Putrescine + Oxygen + H2O <=> 4-Aminobutyraldehyde + Ammonia + Hydrogen peroxide (R01151, EC 1.4.3.10). Catalysed by putrescine oxidase: QSU92_04115.
4-Aminobutyraldehyde <=> 4-Aminobutanoate. 4-Aminobutyraldehyde + NADP+ + H2O <=> 4-Aminobutanoate + NADPH + H+ (R01986, EC 1.2.1.3). Catalysed by aldehyde dehydrogenase (NAD+): QSU92_07520.
4-Aminobutyraldehyde <=> 4-Aminobutanoate. 4-Aminobutyraldehyde + NAD+ + H2O <=> 4-Aminobutanoate + NADH + H+ (R02549, EC 1.2.1.3). Catalysed by aldehyde dehydrogenase (NAD+): QSU92_07520.
Putrescine <=> N-Acetylputrescine. Acetyl-CoA + Putrescine <=> CoA + N-Acetylputrescine (R01154, EC 2.3.1.57). Catalysed by diamine N-acetyltransferase: QSU92_13695.
L-Glutamate 5-semialdehyde <=> L-Glutamate. L-Glutamate 5-semialdehyde + NAD+ + H2O <=> L-Glutamate + NADH + H+ (R00245, EC 1.2.1.88). Catalysed by RHH-type transcriptional regulator, proline utilization regulon repressor / proline dehydrogenase / delta 1-pyrroline-5-carboxylate dehydrogenase: QSU92_06015.
Parapyruvate <=> Pyruvate. Parapyruvate <=> 2 Pyruvate (R00008, EC 4.1.3.17). Catalysed by 4-hydroxy-4-methyl-2-oxoglutarate aldolase: QSU92_10395.
D-Galactose <=> D-Tagatose (R13545, EC 5.3.1.4). Catalysed by L-arabinose isomerase: araA.
UDP-L-arabinose <=> UDP-L-arabinofuranose (R09009, EC 5.4.99.9). Catalysed by UDP-galactopyranose mutase: glf.
Arabinan <=> L-Arabinose. Arabinan + H2O <=> Arabinan + L-Arabinose (R01762, EC 3.2.1.55). Catalysed by alpha-L-arabinofuranosidase: QSU92_05000, QSU92_13390.
Raffinose <=> Sucrose. Raffinose + H2O <=> D-Galactose + Sucrose (R01103, EC 3.2.1.22). Catalysed by alpha-galactosidase: QSU92_05190.
Melibiose <=> D-Glucose. Melibiose + H2O <=> D-Galactose + D-Glucose (R01101, EC 3.2.1.22). Catalysed by alpha-galactosidase: QSU92_05190.
D-Gal alpha 1->6D-Gal alpha 1->6D-Glucose <=> D-Galactose. D-Gal alpha 1->6D-Gal alpha 1->6D-Glucose + H2O <=> D-Galactose + Melibiose (R05549, EC 3.2.1.22). Catalysed by alpha-galactosidase: QSU92_05190.
Raffinose <=> Stachyose. Stachyose + H2O <=> Raffinose + D-Galactose (R03634, EC 3.2.1.22). Catalysed by alpha-galactosidase: QSU92_05190.
sn-Glycerol 3-phosphate <=> Glycerol. sn-Glycerol 3-phosphate + H2O <=> Glycerol + Orthophosphate (R00841, EC 3.1.3.21). Catalysed by glycerol-1-phosphatase: QSU92_15545.
sn-Glycerol 3-phosphate <=> Glycerone phosphate. sn-Glycerol 3-phosphate + NAD+ <=> Glycerone phosphate + NADH + H+ (R00842, EC 1.1.1.94). Catalysed by glycerol-3-phosphate dehydrogenase (NAD(P)+): QSU92_00765.
sn-Glycerol 3-phosphate <=> Glycerone phosphate. sn-Glycerol 3-phosphate + NADP+ <=> Glycerone phosphate + NADPH + H+ (R00844, EC 1.1.1.94). Catalysed by glycerol-3-phosphate dehydrogenase (NAD(P)+): QSU92_00765.
sn-Glycerol 3-phosphate <=> Glycerol. ATP + Glycerol <=> ADP + sn-Glycerol 3-phosphate (R00847, EC 2.7.1.30). Catalysed by glycerol kinase: glpK (QSU92_13915).
sn-Glycerol 3-phosphate <=> Glycerone phosphate. sn-Glycerol 3-phosphate + FAD <=> Glycerone phosphate + FADH2 (R00848, EC 1.1.5.3). Catalysed by glycerol-3-phosphate dehydrogenase: QSU92_13905.
N-Acetyl-D-glucosamine 6-phosphate <=> D-Glucosamine 6-phosphate. N-Acetyl-D-glucosamine 6-phosphate + H2O <=> D-Glucosamine 6-phosphate + Acetate (R02059, EC 3.5.1.25). Catalysed by N-acetylglucosamine-6-phosphate deacetylase: nagA (QSU92_02345).
1-Aminocyclopropane-1-carboxylate <=> 2-Oxobutanoate. 1-Aminocyclopropane-1-carboxylate + H2O <=> 2-Oxobutanoate + Ammonia (R00997, EC 3.5.99.7). Catalysed by 1-aminocyclopropane-1-carboxylate deaminase: QSU92_14985.
Lactosylceramide <=> Globotriaosylceramide. H2O + Globotriaosylceramide <=> D-Galactose + Lactosylceramide (R05961, EC 3.2.1.22). Catalysed by alpha-galactosidase: QSU92_05190.
Globotriaosylceramide <=> Globoside. H2O + Globoside <=> N-Acetyl-D-galactosamine + Globotriaosylceramide (R05963, EC 3.2.1.52). Catalysed by hexosaminidase: QSU92_13765.
GM3 <=> GM2. GM2 + H2O <=> GM3 + N-Acetyl-D-galactosamine (R06004, EC 3.2.1.52). Catalysed by hexosaminidase: QSU92_13765.
CDP-diacylglycerol <=> Phosphatidylglycerophosphate. CDP-diacylglycerol + sn-Glycerol 3-phosphate <=> CMP + Phosphatidylglycerophosphate (R01801, EC 2.7.8.5). Catalysed by CDP-diacylglycerol---glycerol-3-phosphate 3-phosphatidyltransferase: pgsA (QSU92_15295).
Cardiolipin <=> Phosphatidylglycerol. 2 Phosphatidylglycerol <=> Cardiolipin + Glycerol (R07390, EC 2.7.8.-). Catalysed by cardiolipin synthase A/B: cls (QSU92_07915).
D-Glucose 6-phosphate <=> D-Glucose. ATP + D-Glucose <=> ADP + D-Glucose 6-phosphate (R00299, EC 2.7.1.2). Catalysed by glucokinase: QSU92_06835, QSU92_13740, QSU92_15795.
Lactosylceramide sulfate <=> Gangliotriaosylceramide-II3 sulfate. Gangliotriaosylceramide-II3 sulfate + H2O <=> Lactosylceramide sulfate + N-Acetyl-D-galactosamine (R12963, EC 3.2.1.52). Catalysed by hexosaminidase: QSU92_13765.
Glutathione <=> Cys-Gly. Glutathione + H2O <=> Cys-Gly + L-Glutamate (R00494, EC 3.4.19.13). Catalysed by gamma-glutamyltranspeptidase / glutathione hydrolase: QSU92_01555.
Cys-Gly <=> Glycine + L-Cysteine. Cys-Gly + H2O <=> L-Cysteine + Glycine (R00899, EC 3.4.11.1, 3.4.11.2). Catalysed by leucyl aminopeptidase: QSU92_17235; aminopeptidase N: pepN (QSU92_00340).
Glutathione <=> (5-L-Glutamyl)-L-amino acid. Glutathione + L-Amino acid <=> Cys-Gly + (5-L-Glutamyl)-L-amino acid (R01262, EC 2.3.2.2). Catalysed by gamma-glutamyltranspeptidase / glutathione hydrolase: QSU92_01555.
R-S-Glutathione <=> R-S-Cysteinylglycine. R-S-Glutathione + H2O <=> R-S-Cysteinylglycine + L-Glutamate (R03916, EC 2.3.2.2). Catalysed by gamma-glutamyltranspeptidase / glutathione hydrolase: QSU92_01555.
R-S-Cysteinylglycine <=> S-Substituted L-cysteine. R-S-Cysteinylglycine + H2O <=> S-Substituted L-cysteine + Glycine (R04951, EC 3.4.11.1, 3.4.11.2). Catalysed by leucyl aminopeptidase: QSU92_17235; aminopeptidase N: pepN.
Glutathione disulfide <=> Glutathione. Hydrogen peroxide + 2 Glutathione <=> Glutathione disulfide + 2 H2O (R00274, EC 1.11.1.9). Catalysed by glutathione peroxidase: QSU92_17430.
L-Fucono-1,5-lactone <=> L-Fuconate. L-Fucono-1,5-lactone + H2O <=> L-Fuconate (R10689, EC 3.1.1.120). Catalysed by L-fucono-1,5-lactonase: QSU92_07010, QSU92_07570.
(R)-2,3-Dihydroxypropane-1-sulfonate <=> (2R)-3-Sulfolactate. (R)-2,3-Dihydroxypropane-1-sulfonate + 2 NAD+ + H2O <=> (2R)-3-Sulfolactate + 2 NADH + 2 H+ (R09545, EC 1.1.1.308). Catalysed by sulfopropanediol 3-dehydrogenase: hisD (QSU92_13205).
Peptide <=> L-Proline. Peptide + H2O <=> L-Proline + Peptide (R00135, EC 3.4.11.5). Catalysed by proline iminopeptidase: pip (QSU92_08190).
4-Carboxy-4-hydroxy-2-oxoadipate <=> Oxaloacetate. 4-Carboxy-4-hydroxy-2-oxoadipate <=> Oxaloacetate + Pyruvate (R00350, EC 4.1.3.17). Catalysed by 4-hydroxy-4-methyl-2-oxoglutarate aldolase: QSU92_10395.
4-Hydroxy-2-oxoglutarate <=> Glyoxylate. 4-Hydroxy-2-oxoglutarate <=> Pyruvate + Glyoxylate (R00470, EC 4.1.3.42). Catalysed by 2-dehydro-3-deoxyphosphogluconate aldolase / (4S)-4-hydroxy-2-oxoglutarate aldolase: QSU92_07060, QSU92_07610.
ITP <=> IMP. ITP + H2O <=> IMP + Diphosphate (R00720, EC 3.6.1.66). Catalysed by XTP/dITP diphosphohydrolase: rdgB.
ITP <=> IDP. ATP + IDP <=> ADP + ITP (R00722, EC 2.7.4.6). Catalysed by nucleoside-diphosphate kinase: ndk.
Dolichyl phosphate D-mannose <=> GDP-mannose + Dolichyl phosphate. GDP-mannose + Dolichyl phosphate <=> GDP + Dolichyl phosphate D-mannose (R01009, EC 2.4.1.83). Catalysed by dolichol-phosphate mannosyltransferase: QSU92_08105.
O-Acetyl-L-homoserine <=> L-Homocysteine. O-Acetyl-L-homoserine + Hydrogen sulfide <=> L-Homocysteine + Acetate (R01287, EC 2.5.1.49). Catalysed by O-acetylhomoserine (thiol)-lyase: QSU92_14610, QSU92_17015.
1,4-beta-D-Xylan <=> D-Xylose. D-Xylose + 1,4-beta-D-Xylan <=> 1,4-beta-D-Xylan + H2O (R01433, EC 3.2.1.37). Catalysed by xylan 1,4-beta-xylosidase: QSU92_10695.
D-Xylose <=> D-Xylulose (R01432, EC 5.3.1.5). Catalysed by xylose isomerase: xylA.
D-Xylose <=> Xylitol. Xylitol + Oxygen <=> D-Xylose + Hydrogen peroxide (R07152, EC 1.1.3.41). Catalysed by alditol oxidase: QSU92_05170.
Deoxycytidine <=> dCMP. dCMP + H2O <=> Deoxycytidine + Orthophosphate (R01664, EC 3.1.3.5). Catalysed by 5'-nucleotidase: QSU92_10290.
Pyridoxal <=> Pyridoxine. Pyridoxine + NADP+ <=> Pyridoxal + NADPH + H+ (R01708, EC 1.1.1.65). Catalysed by pyridoxine 4-dehydrogenase: QSU92_07950.
Pyridoxal <=> Pyridoxamine. Pyridoxamine + H2O + Oxygen <=> Pyridoxal + Ammonia + Hydrogen peroxide (R01710, EC 1.4.3.5). Catalysed by pyridoxamine 5'-phosphate oxidase: pdxH.
Pyridoxal <=> Pyridoxine. Pyridoxine + Oxygen <=> Pyridoxal + Hydrogen peroxide (R01711, EC 1.4.3.5). Catalysed by pyridoxamine 5'-phosphate oxidase: pdxH.
O-Acetyl-L-homoserine <=> L-Homoserine. Acetyl-CoA + L-Homoserine <=> CoA + O-Acetyl-L-homoserine (R01776, EC 2.3.1.31). Catalysed by homoserine O-acetyltransferase/O-succinyltransferase: QSU92_14595.
O-Acetyl-L-homoserine <=> L-Homocysteine. O-Acetyl-L-homoserine + Thiosulfate + Thioredoxin + H+ <=> L-Homocysteine + Sulfite + Thioredoxin disulfide + Acetate (R02026). Catalysed by cystathionine gamma-synthase: QSU92_11775; O-acetylhomoserine (thiol)-lyase: QSU92_14610, QSU92_17015.
Imidazole-4-acetaldehyde <=> Imidazole-4-acetate. Imidazole-4-acetaldehyde + NAD+ + H2O <=> Imidazole-4-acetate + NADH + H+ (R04065, EC 1.2.1.3). Catalysed by aldehyde dehydrogenase (NAD+): QSU92_07520.
D-Mannitol 1-phosphate <=> D-Fructose 6-phosphate. D-Mannitol 1-phosphate + NAD+ <=> D-Fructose 6-phosphate + NADH + H+ (R00758, EC 1.1.1.17). Catalysed by mannitol-1-phosphate 5-dehydrogenase: QSU92_14020.
Nicotinamide-beta-riboside <=> Nicotinamide. Nicotinamide-beta-riboside + Orthophosphate <=> Nicotinamide + alpha-D-Ribose 1-phosphate (R02294, EC 2.4.2.1). Catalysed by purine-nucleoside phosphorylase: QSU92_14065.
Nicotinamide-beta-riboside <=> Nicotinamide D-ribonucleotide. Nicotinamide D-ribonucleotide + H2O <=> Nicotinamide-beta-riboside + Orthophosphate (R02323, EC 3.1.3.5). Catalysed by 5'-nucleotidase: QSU92_10290.
Nicotinamide D-ribonucleotide <=> NAD+. NAD+ + H2O <=> AMP + Nicotinamide D-ribonucleotide (R00103, EC 3.6.1.22). Catalysed by NAD+ diphosphatase: nudC.
Nicotinamide D-ribonucleotide <=> NAD+. ATP + Nicotinamide D-ribonucleotide <=> Diphosphate + NAD+ (R00137, EC 2.7.7.18). Catalysed by nicotinate-nucleotide adenylyltransferase: nadD.
Nicotinamide D-ribonucleotide <=> Nicotinate D-ribonucleotide. Nicotinamide D-ribonucleotide + H2O <=> Nicotinate D-ribonucleotide + Ammonia (R02322, EC 3.5.1.42). Catalysed by nicotinamide-nucleotide amidase: QSU92_06765, QSU92_15300.
L-Rhamnose <=> L-Rhamnulose (R02437, EC 5.3.1.14). Catalysed by L-rhamnose isomerase / sugar isomerase: rhaI (QSU92_07270).
L-Rhamnulose <=> L-Rhamnulose 1-phosphate. ATP + L-Rhamnulose <=> ADP + L-Rhamnulose 1-phosphate (R03014, EC 2.7.1.5). Catalysed by rhamnulokinase: QSU92_07260.
Deoxycytidine <=> Deoxyuridine. Deoxycytidine + H2O <=> Deoxyuridine + Ammonia (R02485, EC 3.5.4.5). Catalysed by cytidine deaminase: QSU92_13245, QSU92_13995.
Deoxyuridine <=> dUMP. ATP + Deoxyuridine <=> ADP + dUMP (R02099, EC 2.7.1.21). Catalysed by thymidine kinase: QSU92_03260.
Deoxyuridine <=> dUMP. dUMP + H2O <=> Deoxyuridine + Orthophosphate (R02102, EC 3.1.3.5). Catalysed by 5'-nucleotidase: QSU92_10290.
Deoxyuridine <=> Uracil. Deoxyuridine + Orthophosphate <=> Uracil + 2-Deoxy-D-ribose 1-phosphate (R02484, EC 2.4.2.4, 2.4.2.1). Catalysed by thymidine phosphorylase: QSU92_14000; purine-nucleoside phosphorylase: QSU92_14065.
Mannitol <=> D-Mannitol 1-phosphate. Protein N(pi)-phospho-L-histidine + Mannitol <=> Protein histidine + D-Mannitol 1-phosphate (R02704, EC 2.7.1.197). Catalysed by mannitol PTS system EIIA component: QSU92_14025; mannitol PTS system EIICBA or EIICB component: QSU92_14030.
2-Deoxy-D-ribose 5-phosphate <=> D-Glyceraldehyde 3-phosphate. 2-Deoxy-D-ribose 5-phosphate <=> D-Glyceraldehyde 3-phosphate + Acetaldehyde (R01066, EC 4.1.2.4). Catalysed by deoxyribose-phosphate aldolase: deoC (QSU92_15065).
3-Oxoacyl-[acyl-carrier protein] <=> (3R)-3-Hydroxyacyl-[acyl-carrier protein]. (3R)-3-Hydroxyacyl-[acyl-carrier protein] + NADP+ <=> 3-Oxoacyl-[acyl-carrier protein] + NADPH + H+ (R02767, EC 1.1.1.100). Catalysed by 3-oxoacyl-[acyl-carrier protein] reductase: QSU92_03930, QSU92_05500, QSU92_17185.
UDP-N-acetylmuramoyl-L-alanine <=> UDP-N-acetylmuramoyl-L-alanyl-D-glutamate. ATP + UDP-N-acetylmuramoyl-L-alanine + D-Glutamate <=> ADP + Orthophosphate + UDP-N-acetylmuramoyl-L-alanyl-D-glutamate (R02783, EC 6.3.2.9). Catalysed by UDP-N-acetylmuramoylalanine--D-glutamate ligase: murD (QSU92_15865).
UDP-N-acetylmuramoyl-L-alanyl-gamma-D-glutamyl-L-lysine <=> UDPMurNAc(oyl-L-Ala-D-gamma-Glu-L-Lys-D-Ala-D-Ala). ATP + UDP-N-acetylmuramoyl-L-alanyl-gamma-D-glutamyl-L-lysine + D-Alanyl-D-alanine <=> ADP + Orthophosphate + UDPMurNAc(oyl-L-Ala-D-gamma-Glu-L-Lys-D-Ala-D-Ala) (R04573, EC 6.3.2.10). Catalysed by UDP-N-acetylmuramoyl-tripeptide--D-alanyl-D-alanine ligase: murF.
UDPMurNAc(oyl-L-Ala-D-gamma-Glu-L-Lys-D-Ala-D-Ala) <=> MurAc(oyl-L-Ala-D-gamma-Glu-L-Lys-D-Ala-D-Ala)-diphospho-undecaprenol. UDPMurNAc(oyl-L-Ala-D-gamma-Glu-L-Lys-D-Ala-D-Ala) + di-trans,poly-cis-Undecaprenyl phosphate <=> UMP + MurAc(oyl-L-Ala-D-gamma-Glu-L-Lys-D-Ala-D-Ala)-diphospho-undecaprenol (R05629, EC 2.7.8.13). Catalysed by phospho-N-acetylmuramoyl-pentapeptide-transferase: mraY.
MurAc(oyl-L-Ala-D-gamma-Glu-L-Lys-D-Ala-D-Ala)-diphospho-undecaprenol <=> Undecaprenyl-diphospho-N-acetylmuramoyl-(N-acetylglucosamine)-L-alanyl-gamma-D-glutamyl-L-lysyl-D-alanyl-D-alanine. MurAc(oyl-L-Ala-D-gamma-Glu-L-Lys-D-Ala-D-Ala)-diphospho-undecaprenol + UDP-N-acetyl-alpha-D-glucosamine <=> Undecaprenyl-diphospho-N-acetylmuramoyl-(N-acetylglucosamine)-L-alanyl-gamma-D-glutamyl-L-lysyl-D-alanyl-D-alanine + UDP (R05662, EC 2.4.1.227). Catalysed by UDP-N-acetylglucosamine--N-acetylmuramyl-(pentapeptide) pyrophosphoryl-undecaprenol N-acetylglucosamine transferase: QSU92_15875.
XTP <=> Xanthosine 5'-phosphate. XTP + H2O <=> Xanthosine 5'-phosphate + Diphosphate (R02720, EC 3.6.1.66). Catalysed by XTP/dITP diphosphohydrolase: rdgB.
Pantetheine <=> Pantetheine 4'-phosphate. ATP + Pantetheine <=> ADP + Pantetheine 4'-phosphate (R02971, EC 2.7.1.33). Catalysed by type I pantothenate kinase: coaA.
3-Mercaptolactate <=> Mercaptopyruvate. 3-Mercaptolactate + NAD+ <=> Mercaptopyruvate + NADH + H+ (R03104, EC 1.1.1.27). Catalysed by L-lactate dehydrogenase: QSU92_07830.
O-Acetyl-L-homoserine <=> L-Cystathionine. O-Acetyl-L-homoserine + L-Cysteine <=> L-Cystathionine + Acetate (R03217, EC 2.5.1.48). Catalysed by cystathionine gamma-synthase: QSU92_11775.
4-Trimethylammoniobutanal <=> 4-Trimethylammoniobutanoate. 4-Trimethylammoniobutanal + NAD+ + H2O <=> 4-Trimethylammoniobutanoate + NADH + H+ (R03283, EC 1.2.1.3). Catalysed by aldehyde dehydrogenase (NAD+): QSU92_07520.
2-Carboxy-2,5-dihydro-5-oxofuran-2-acetate <=> 3-Carboxy-cis,cis-muconate (R03307, EC 5.5.1.2). Catalysed by 3-carboxy-cis,cis-muconate cycloisomerase: QSU92_10630.
3-Carboxy-cis,cis-muconate <=> 3,4-Dihydroxybenzoate. 3,4-Dihydroxybenzoate + Oxygen <=> 3-Carboxy-cis,cis-muconate (R01631, EC 1.13.11.3). Catalysed by protocatechuate 3,4-dioxygenase, alpha subunit: pcaG (QSU92_10625).
2-Carboxy-2,5-dihydro-5-oxofuran-2-acetate <=> 2-Oxo-2,3-dihydrofuran-5-acetate. 2-Carboxy-2,5-dihydro-5-oxofuran-2-acetate <=> 2-Oxo-2,3-dihydrofuran-5-acetate + CO2 (R03470, EC 4.1.1.44). Catalysed by 4-carboxymuconolactone decarboxylase: pcaC (QSU92_10640).
Carbamate <=> Carbamoyl phosphate. ATP + Carbamate <=> ADP + Carbamoyl phosphate (R01395, EC 6.3.5.5). Catalysed by carbamoyl-phosphate synthase large subunit: carB; carbamoyl-phosphate synthase small subunit: carA.
D-Allose 6-phosphate <=> D-Allulose 6-phosphate (R09030, EC 5.3.1.6). Catalysed by ribose 5-phosphate isomerase B: QSU92_00330, QSU92_06940.
L-Selenocysteine <=> L-Alanine + Hydrogen selenide. L-Selenocysteine + Reduced acceptor <=> Hydrogen selenide + L-Alanine + Acceptor (R03599, EC 4.4.1.16). Catalysed by cysteine desulfurase / selenocysteine lyase: QSU92_11785.
Glutaminyl-tRNA <=> L-Glutamyl-tRNA(Gln). Glutaminyl-tRNA + L-Glutamate + Orthophosphate + ADP <=> L-Glutamyl-tRNA(Gln) + L-Glutamine + ATP + H2O (R03905, EC 6.3.5.7). Catalysed by aspartyl-tRNA(Asn)/glutamyl-tRNA(Gln) amidotransferase subunit A: gatA (QSU92_00460); aspartyl-tRNA(Asn)/glutamyl-tRNA(Gln) amidotransferase subunit B: gatB (QSU92_00455); aspartyl-tRNA(Asn)/glutamyl-tRNA(Gln) amidotransferase subunit C: gatC (QSU92_00465).
3-Hydroxyisovaleryl-CoA <=> 3-Methylcrotonyl-CoA. 3-Hydroxyisovaleryl-CoA <=> 3-Methylcrotonyl-CoA + H2O (R04137, EC 4.2.1.17). Catalysed by enoyl-CoA hydratase: QSU92_06285.
Globoside <=> alpha-D-Galactosyl-(1->4)-beta-D-galactosyl-(1->4)-beta-D-glucosyl-(1<->1)-ceramide. alpha-D-Galactosyl-(1->4)-beta-D-galactosyl-(1->4)-beta-D-glucosyl-(1<->1)-ceramide + N-Acetyl-D-galactosamine <=> Globoside + H2O (R04184, EC 3.2.1.52). Catalysed by hexosaminidase: QSU92_13765.
alpha-D-Galactosyl-(1->4)-beta-D-galactosyl-(1->4)-beta-D-glucosyl-(1<->1)-ceramide <=> Lactosylceramide. alpha-D-Galactosyl-(1->4)-beta-D-galactosyl-(1->4)-beta-D-glucosyl-(1<->1)-ceramide + H2O <=> D-Galactose + Lactosylceramide (R03618, EC 3.2.1.22). Catalysed by alpha-galactosidase: QSU92_05190.
(2S,3S)-3-Hydroxy-2-methylbutanoyl-CoA <=> 2-Methylbut-2-enoyl-CoA. (2S,3S)-3-Hydroxy-2-methylbutanoyl-CoA <=> 2-Methylbut-2-enoyl-CoA + H2O (R04204, EC 4.2.1.17). Catalysed by enoyl-CoA hydratase: QSU92_06285.
2-Methylbut-2-enoyl-CoA <=> (S)-2-Methylbutanoyl-CoA. (S)-2-Methylbutanoyl-CoA + Acceptor <=> 2-Methylbut-2-enoyl-CoA + Reduced acceptor (R03172, EC 1.3.8.5, 1.3.8.7). Catalysed by acyl-CoA dehydrogenase: QSU92_08290; short-chain 2-methylacyl-CoA dehydrogenase: QSU92_16445.
(1E)-4-Oxobut-1-ene-1,2,4-tricarboxylate <=> (1E,3E)-4-Hydroxybuta-1,3-diene-1,2,4-tricarboxylate (R07839, EC 5.3.2.8). Catalysed by 4-oxalomesaconate tautomerase: QSU92_10390.
O-1-Alk-1-enyl-2-acyl-sn-glycero-3-phosphoethanolamine <=> 1-Alkenyl-2-acylglycerol. O-1-Alk-1-enyl-2-acyl-sn-glycero-3-phosphoethanolamine + H2O <=> 1-Alkenyl-2-acylglycerol + Ethanolamine phosphate (R07381, EC 3.1.4.3). Catalysed by phospholipase C: QSU92_16425.
4-Carboxy-4-hydroxy-2-oxoadipate <=> (1E)-4-Oxobut-1-ene-1,2,4-tricarboxylate. 4-Carboxy-4-hydroxy-2-oxoadipate <=> (1E)-4-Oxobut-1-ene-1,2,4-tricarboxylate + H2O (R04478, EC 4.2.1.83). Catalysed by 4-oxalomesaconate hydratase: QSU92_10400.
N-Acetyl-D-galactosaminyl-(N-acetylneuraminyl)-D-galactosyl-D-glucosylceramide <=> GM3. N-Acetyl-D-galactosaminyl-(N-acetylneuraminyl)-D-galactosyl-D-glucosylceramide + H2O <=> GM3 + N-Acetyl-D-galactosamine (R04586, EC 3.2.1.52). Catalysed by hexosaminidase: QSU92_13765.
Phenylpropanoate <=> cis-3-(Carboxy-ethyl)-3,5-cyclo-hexadiene-1,2-diol. Phenylpropanoate + Oxygen + NADH + H+ <=> cis-3-(Carboxy-ethyl)-3,5-cyclo-hexadiene-1,2-diol + NAD+ (R06782, EC 1.14.12.19). Catalysed by 3-phenylpropionate/trans-cinnamate dioxygenase ferredoxin component: QSU92_16270.
5-Hydroxyindoleacetaldehyde <=> 5-Hydroxyindoleacetate. 5-Hydroxyindoleacetaldehyde + NAD+ + H2O <=> 5-Hydroxyindoleacetate + H+ + NADH (R04903, EC 1.2.1.3). Catalysed by aldehyde dehydrogenase (NAD+): QSU92_07520.
L-Selenocysteine <=> L-Selenocystathionine. O-Phosphorylhomoserine + L-Selenocysteine <=> L-Selenocystathionine + Orthophosphate (R04944, EC 2.5.1.48). Catalysed by cystathionine gamma-synthase: QSU92_11775.
L-Selenocystathionine <=> Selenohomocysteine. L-Selenocystathionine + H2O <=> Selenohomocysteine + Ammonia + Pyruvate (R04941, EC 4.4.1.13). Catalysed by cysteine-S-conjugate beta-lyase: QSU92_16285.
L-Selenomethionine <=> Methaneselenol. L-Selenomethionine + H2O <=> Methaneselenol + Ammonia + 2-Oxobutanoate (R04770, EC 4.4.1.11). Catalysed by methionine-gamma-lyase: QSU92_02385.
L-Selenomethionine <=> Selenomethionyl-tRNA(Met). ATP + L-Selenomethionine + tRNA(Met) <=> AMP + Diphosphate + Selenomethionyl-tRNA(Met) (R04773, EC 6.1.1.10). Catalysed by methionyl-tRNA synthetase: metG (QSU92_02205).
L-Selenocysteine <=> L-Selenocystathionine. O-Succinyl-L-homoserine + L-Selenocysteine <=> L-Selenocystathionine + Succinate (R04946, EC 2.5.1.48). Catalysed by cystathionine gamma-synthase: QSU92_11775.
GA2 <=> Lactosylceramide. GA2 + H2O <=> Lactosylceramide + N-Acetyl-D-galactosamine (R03492, EC 3.2.1.52). Catalysed by hexosaminidase: QSU92_13765.
trans-3-Chloroacrylic acid <=> trans-3-Chloroallyl aldehyde. trans-3-Chloroallyl aldehyde + H2O <=> trans-3-Chloroacrylic acid + 2 H+ (R05237, EC 1.2.1.3). Catalysed by aldehyde dehydrogenase (NAD+): QSU92_07520.
cis-3-Chloroacrylic acid <=> cis-3-Chloroallyl aldehyde. cis-3-Chloroallyl aldehyde + H2O <=> cis-3-Chloroacrylic acid + 2 H+ (R05238, EC 1.2.1.3). Catalysed by aldehyde dehydrogenase (NAD+): QSU92_07520.
Chloroacetic acid <=> Chloroacetaldehyde. Chloroacetaldehyde + NAD+ + H2O <=> Chloroacetic acid + NADH + H+ (R05286, EC 1.2.1.3). Catalysed by aldehyde dehydrogenase (NAD+): QSU92_07520.
Adipate semialdehyde <=> Adipate. Adipate semialdehyde + NADP+ + H2O <=> Adipate + NADPH + H+ (R05099, EC 1.2.1.4). Catalysed by NADP-dependent aldehyde dehydrogenase: QSU92_06110.
4-Chlorocatechol <=> 5-Chloro-2-hydroxymuconic semialdehyde. 4-Chlorocatechol + Oxygen <=> 5-Chloro-2-hydroxymuconic semialdehyde (R05406, EC 1.13.11.2). Catalysed by catechol 2,3-dioxygenase: QSU92_10820; catechol 2,3-dioxygenase: QSU92_09580.
L-Allothreonine <=> Glycine. L-Allothreonine <=> Glycine + Acetaldehyde (R06171, EC 4.1.2.48). Catalysed by threonine aldolase: QSU92_11175.
(R)-Lipoate <=> Lipoyl-AMP. ATP + (R)-Lipoate <=> Diphosphate + Lipoyl-AMP (R07770, EC 6.3.1.20). Catalysed by lipoate---protein ligase: QSU92_05780.
Linamarin <=> Acetone cyanohydrin. Linamarin + H2O <=> Acetone cyanohydrin + beta-D-Glucose (R10040, EC 3.2.1.21). Catalysed by beta-glucosidase: QSU92_07225; beta-glucosidase: QSU92_04755, QSU92_08440.
(S)-2-Aminobutanoate <=> 2-Oxobutanoate. (S)-2-Aminobutanoate + 2-Oxoglutarate <=> 2-Oxobutanoate + L-Glutamate (R10991, EC 2.6.1.42). Catalysed by branched-chain amino acid aminotransferase: QSU92_00855.
(R)-Lipoate <=> Enzyme N6-(lipoyl)lysine. ATP + (R)-Lipoate + [Lipoyl-carrier protein]-L-lysine <=> Protein N6-(lipoyl)lysine + AMP + Diphosphate (R11143, EC 6.3.1.20). Catalysed by lipoate---protein ligase: QSU92_05780.
(R)-Lipoate <=> Lipoylprotein. ATP + (R)-Lipoate + Glycine cleavage system H <=> Lipoylprotein + AMP + Diphosphate (R12433, EC 6.3.1.20). Catalysed by lipoate---protein ligase: QSU92_05780.
Dihydrolipoate <=> Dihydrolipoyl-AMP. ATP + Dihydrolipoate <=> Dihydrolipoyl-AMP + Diphosphate (R12434). Catalysed by lipoate---protein ligase: QSU92_05780.
Bilirubin <=> Biliverdin. Bilirubin + Oxidised coenzyme F420-(gamma-Glu)n <=> Biliverdin + Reduced coenzyme F420-(gamma-Glu)n (R12481, EC 1.3.98.-). Catalysed by F420H(2)-dependent biliverdin reductase: QSU92_11655.
Daidzin <=> Daidzein. Daidzin + H2O <=> Daidzein + beta-D-Glucose (R13051, EC 3.2.1.21). Catalysed by beta-glucosidase: QSU92_07225; beta-glucosidase: QSU92_04755, QSU92_08440.
Acyl-[acyl-carrier protein] + Malonyl-[acyl-carrier protein] <=> 3-Oxoacyl-[acyl-carrier protein] + CO2 + Acyl-carrier protein (R02768, EC 2.3.1.179). Catalysed by 3-oxoacyl-[acyl-carrier-protein] synthase II: QSU92_17365.

Other genes on the map
atpB (QSU92_14840): (GenBank) F0F1 ATP synthase subunit [K02108]
atpE (QSU92_14845): (GenBank) ATP synthase F0 subunit [K02110]
atpA (QSU92_14860): (GenBank) F0F1 ATP synthase subunit alpha [K02111; EC 7.1.2.2, 7.2.2.1]
atpD (QSU92_14870): (GenBank) F0F1 ATP synthase subunit beta [K02112; EC 7.1.2.2, 7.2.2.1]
QSU92_14855: F0F1 ATP synthase subunit delta [K02113]
QSU92_14875: F0F1 ATP synthase subunit epsilon [K02114]
QSU92_14865: F0F1 ATP synthase subunit gamma [K02115]
ctaD (QSU92_15980): (GenBank) cytochrome c oxidase subunit I [K02274; EC 7.1.1.9]
coxB (QSU92_15975): (GenBank) cytochrome c oxidase subunit II [K02275; EC 7.1.1.9]
QSU92_16015: heme-copper oxidase subunit III [K02276; EC 7.1.1.9]
QSU92_13745: glucosamine-6-phosphate deaminase [K02564; EC 3.5.99.6]
QSU92_15850: penicillin-binding protein 2 [K03587; EC 3.4.16.4]
QSU92_01980: FAD-dependent oxidoreductase [K03885; EC 1.6.5.9]
QSU92_16010: cytochrome c [K03889; EC 7.1.1.8]
QSU92_16005: Rieske 2Fe-2S domain-containing protein [K03890; EC 7.1.1.8]
QSU92_16000: ubiquinol-cytochrome c reductase cytochrome b subunit [K03891; EC 7.1.1.8]
QSU92_09210: penicillin-binding transpeptidase domain-containing protein [K05364]
QSU92_06495: D-alanyl-D-alanine carboxypeptidase [K07258; EC 3.4.16.4]
QSU92_08275: D-alanyl-D-alanine carboxypeptidase [K07258; EC 3.4.16.4]
QSU92_08295: M15 family metallopeptidase [K07260; EC 3.4.17.14]
QSU92_10405: aminomethyl transferase family protein [K15066; EC 2.1.1.341]
QSU92_10425: aminomethyl transferase family protein [K15066; EC 2.1.1.341]
QSU92_10515: aminomethyl transferase family protein [K15066; EC 2.1.1.341]
QSU92_15985: cytochrome c oxidase subunit 4 [K27109; EC 7.1.1.9]

Modules complete in this genome
Valine/isoleucine biosynthesis, pyruvate => valine / 2-oxobutanoate => isoleucine (M00019)
Serine biosynthesis, glycerate-3P => serine (M00020)
Cysteine biosynthesis, serine => cysteine (M00021)
GABA (gamma-Aminobutyrate) shunt (M00027)
C10-C20 isoprenoid biosynthesis, bacteria (M00364)
C10-C20 isoprenoid biosynthesis, archaea (M00365)
Histidine biosynthesis, PRPP => histidine (M00026)
Ornithine biosynthesis, glutamate => ornithine (M00028)
Adenine ribonucleotide biosynthesis, IMP => ADP,ATP (M00049)
Guanine ribonucleotide biosynthesis, IMP => GDP,GTP (M00050)
Pyrimidine ribonucleotide biosynthesis, UMP => UDP/UTP,CDP/CTP (M00052)
Polyamine biosynthesis, arginine => ornithine => putrescine (M00134)
Deoxyribonucleotide biosynthesis, ADP/GDP/CDP/UDP => dATP/dGTP/dCTP/dUTP (M00053)
beta-Oxidation, acyl-CoA synthesis (M00086)
C1-unit interconversion, prokaryotes (M00140)
Histidine degradation, histidine => N-formiminoglutamate => glutamate (M00045)
Succinate dehydrogenase, prokaryotes (M00149)
Citrate cycle, second carbon oxidation, 2-oxoglutarate => oxaloacetate (M00011)
Glycolysis, core module involving three-carbon compounds (M00002)
Gluconeogenesis, oxaloacetate => fructose-6P (M00003)
PRPP biosynthesis, ribose-5P => PRPP (M00005)
Pentose phosphate pathway, oxidative phase, glucose-6P => ribulose-5P (M00006)
NAD biosynthesis, aspartate => quinolinate => NAD (M00115)
Pentose phosphate pathway, non-oxidative phase, fructose-6P => ribose-5P (M00007)
Proline biosynthesis, glutamate => proline (M00015)
Lysine biosynthesis, succinyl-DAP pathway, aspartate => lysine (M00016)
Threonine biosynthesis, aspartate => homoserine => threonine (M00018)
Coenzyme A biosynthesis, pantothenate => CoA (M00120)
C5 isoprenoid biosynthesis, non-mevalonate pathway (M00096)
Cytochrome bc1 complex respiratory unit (M00151)
Cytochrome c oxidase, prokaryotes (M00155)
UDP-Glc biosynthesis, Glc => UDP-Glc (M00549)
Glycine cleavage system (M00621)
Galactose degradation, Leloir pathway, galactose => alpha-D-glucose-1P (M00632)
UDP-Gal biosynthesis, Gal => UDP-Gal (M00554)
Isoleucine biosynthesis, threonine => 2-oxobutanoate => isoleucine (M00570)
F-type ATPase, prokaryotes and chloroplasts (M00157)
Leucine biosynthesis, 2-oxoisovalerate => 2-oxoisocaproate (M00432)
CAM (Crassulacean acid metabolism), dark (M00168)
Pyruvate oxidation, pyruvate => acetyl-CoA (M00307)
Arginine biosynthesis, ornithine => arginine (M00844)
Siroheme biosynthesis, glutamyl-tRNA => siroheme (M00846)
dTDP-L-Rha biosynthesis, Glc-1P => dTDP-L-Rha (M00793)
Lipoic acid biosynthesis, plants and bacteria, octanoyl-ACP => dihydrolipoyl-E2/H (M00881)
Pyrimidine deoxyribonucleotide biosynthesis, UDP => dTTP (M00938)
Proline degradation, proline => glutamate (M00970)
Guanine ribonucleotide degradation, GMP => Urate (M00959)
UDP-GlcNAc biosynthesis, prokaryotes, Fru-6P => UDP-GlcNAc (M00909)
Adenine ribonucleotide degradation, AMP => Urate (M00958)
Pyridoxal phosphate biosynthesis, R5P + glyceraldehyde-3P + glutamine => pyridoxal-P (M00916)
UDP-MurNAc biosynthesis, Fru-6P => UDP-MurNAc (M00995)
Ornithine-ammonia cycle (M00978)
UDP-Galf biosynthesis, UDP-Glc => UDP-Galf (M01004)
GDP-Man biosynthesis, Fru-6P => GDP-Man (M01000)
